A KEGG organism pathway
Organism: Burkholderia cepacia GG4 (Prokaryotes > Bacteria > Betaproteobacteria > Burkholderia)
The steps and any description are KEGG's general ones. This genome's genes are matched to them by orthology.

[Reaction sequence 1]
(1) Catechol => 2-Hydroxymuconate semialdehyde. Catechol + Oxygen <=> 2-Hydroxymuconate semialdehyde (R00816, EC 1.13.11.2). Catalysed by catechol 2,3-dioxygenase: GEM_5406.
(2) 2-Hydroxymuconate semialdehyde => 2-Hydroxymuconate. 2-Hydroxymuconate semialdehyde + NAD+ + H2O <=> 2-Hydroxymuconate + NADH + H+ (R02762, EC 1.2.1.85). Catalysed by aminomuconate-semialdehyde/2-hydroxymuconate-6-semialdehyde dehydrogenase: GEM_5404.
(3) 2-Hydroxymuconate <=> gamma-Oxalocrotonate (R03966, EC 5.3.2.6). Catalysed by 4-oxalocrotonate tautomerase: GEM_3795, GEM_4653, GEM_4897, GEM_5399, GEM_5805.
(4) gamma-Oxalocrotonate => 2-Hydroxy-2,4-pentadienoate. gamma-Oxalocrotonate <=> 2-Hydroxy-2,4-pentadienoate + CO2 (R02602, EC 4.1.1.77). Catalysed by 2-oxo-3-hexenedioate decarboxylase: GEM_5400.
Alternative to steps 2-4: 2-Hydroxymuconate semialdehyde => 2-Hydroxy-2,4-pentadienoate. 2-Hydroxy-2,4-pentadienoate + Formate <=> 2-Hydroxymuconate semialdehyde + H2O (R02604, EC 3.7.1.9). Catalysed by 2-hydroxymuconate-semialdehyde hydrolase: GEM_5398.
(5) 2-Hydroxy-2,4-pentadienoate => 4-Hydroxy-2-oxopentanoate. 2-Hydroxy-2,4-pentadienoate + H2O <=> 4-Hydroxy-2-oxopentanoate (R02601, EC 4.2.1.80). Catalysed by 2-oxopent-4-enoate/cis-2-oxohex-4-enoate hydratase: GEM_4111, GEM_5403.
(6) 4-Hydroxy-2-oxopentanoate => Pyruvate + Acetaldehyde. Acetaldehyde + Pyruvate <=> 4-Hydroxy-2-oxopentanoate (R00750, EC 4.1.3.39). Catalysed by 4-hydroxy-2-oxovalerate/4-hydroxy-2-oxohexanoate aldolase: GEM_4109, GEM_5401.
(7) Acetaldehyde <=> Acetyl-CoA. Acetaldehyde + CoA + NAD+ <=> Acetyl-CoA + NADH + H+ (R00228, EC 1.2.1.10). Catalysed by acetaldehyde/propanal dehydrogenase: GEM_4110, GEM_5402.
(8) New starting compound: 4-Methylcatechol => 2-Hydroxy-5-methyl-cis,cis-muconic semialdehyde. 4-Methylcatechol + Oxygen <=> 2-Hydroxy-5-methyl-cis,cis-muconic semialdehyde (R05295, EC 1.13.11.2). Catalysed by catechol 2,3-dioxygenase: GEM_5406.
(9) 2-Hydroxy-5-methyl-cis,cis-muconic semialdehyde => 2-Hydroxy-5-methyl-cis,cis-muconate. 2-Hydroxy-5-methyl-cis,cis-muconic semialdehyde + NAD+ + H2O <=> 2-Hydroxy-5-methyl-cis,cis-muconate + NADH + H+ (R05353, EC 1.2.1.85). Catalysed by aminomuconate-semialdehyde/2-hydroxymuconate-6-semialdehyde dehydrogenase: GEM_5404.
(10) 2-Hydroxy-5-methyl-cis,cis-muconate <=> 2-Oxo-5-methyl-cis-muconate (R05389, EC 5.3.2.6). Catalysed by 4-oxalocrotonate tautomerase: GEM_3795, GEM_4653, GEM_4897, GEM_5399, GEM_5805.
(11) 2-Oxo-5-methyl-cis-muconate => 2-Hydroxy-cis-hex-2,4-dienoate. 2-Oxo-5-methyl-cis-muconate <=> 2-Hydroxy-cis-hex-2,4-dienoate + CO2 (R05374, EC 4.1.1.77). Catalysed by 2-oxo-3-hexenedioate decarboxylase: GEM_5400.
Alternative to steps 9-11: 2-Hydroxy-5-methyl-cis,cis-muconic semialdehyde => 2-Hydroxy-cis-hex-2,4-dienoate. 2-Hydroxy-5-methyl-cis,cis-muconic semialdehyde + H2O <=> Formate + 2-Hydroxy-cis-hex-2,4-dienoate (R05865, EC 3.7.1.9). Catalysed by 2-hydroxymuconate-semialdehyde hydrolase: GEM_5398.
(12) 2-Hydroxy-cis-hex-2,4-dienoate => 4-Hydroxy-2-oxohexanoic acid. 2-Hydroxy-cis-hex-2,4-dienoate + H2O <=> 4-Hydroxy-2-oxohexanoic acid (R05864, EC 4.2.1.132). Catalysed by 2-oxopent-4-enoate/cis-2-oxohex-4-enoate hydratase: GEM_4111, GEM_5403.
(13) 4-Hydroxy-2-oxohexanoic acid => Pyruvate + Propanal. Propanal + Pyruvate <=> 4-Hydroxy-2-oxohexanoic acid (R05298, EC 4.1.3.43). Catalysed by 4-hydroxy-2-oxovalerate/4-hydroxy-2-oxohexanoate aldolase: GEM_4109, GEM_5401.
(14) Propanal <=> Propanoyl-CoA. Propanal + NAD+ + CoA <=> Propanoyl-CoA + NADH + H+ (R09097, EC 1.2.1.87). Catalysed by acetaldehyde/propanal dehydrogenase: GEM_4110, GEM_5402.

[Further reactions]
p-Tolualdehyde => Toluate. p-Tolualdehyde + NADP+ + H2O <=> Toluate + NADPH + H+ (R05289, EC 1.2.1.28). Catalysed by benzaldehyde dehydrogenase (NAD): GEM_0848.
2-Methylbenzaldehyde => o-Toluate. 2-Methylbenzaldehyde + NADP+ + H2O <=> o-Toluate + NADPH + H+ (R05663, EC 1.2.1.28). Catalysed by benzaldehyde dehydrogenase (NAD): GEM_0848.
3-Methylbenzaldehyde => m-Methylbenzoate. 3-Methylbenzaldehyde + NADP+ + H2O <=> m-Methylbenzoate + NADPH + H+ (R05664, EC 1.2.1.28). Catalysed by benzaldehyde dehydrogenase (NAD): GEM_0848.
2,3-Dihydroxytoluene => 2-Hydroxy-6-keto-2,4-heptadienoate. 2,3-Dihydroxytoluene + Oxygen <=> 2-Hydroxy-6-keto-2,4-heptadienoate (R04089, EC 1.13.11.2). Catalysed by catechol 2,3-dioxygenase: GEM_5406.

This pathway is Xylene degradation - Burkholderia cepacia GG4.
KEGG pathway bct00622
Class: Metabolism > Xenobiotics biodegradation and metabolism

[Modules complete in this genome]
Catechol meta-cleavage, catechol => acetyl-CoA / 4-methylcatechol => propanoyl-CoA (M00569)
